One subsystem of Brevundimonas-naejangsanensis (paromita98/RECONSTRUCTION-OF-GENOME-SCALE-METABOLIC-MODEL), a genome-scale metabolic model of Brevundimonas naejangsanensis: 12 reactions and 8 genes.

1. (S)-malate:NAD+ oxidoreductase, EC 1.1.1.37
   NAD + L-Malate ⇌ H+ + NADH + Oxaloacetate  (cytosol)
   Genes: NZ_CP032707_1_1046456_1045521
   KEGG R00342; MetaNetX MNXR101439

2. (S)-2-Methyl-3-oxopropanoyl-CoA:pyruvate carboxyltransferase, EC 2.1.3.1
   Pyruvate + D-methylmalonyl-CoA ⇌ Oxaloacetate + Propionyl-CoA  (cytosol)
   Genes: NZ_CP032707_1_150267_148747 or NZ_CP032707_1_2078065_2079654
   KEGG R00930; MetaNetX MNXR106756

3. Propanoyl-CoA: succinate CoA-transferase, EC 2.8.3.27
   Succinate + Propionyl-CoA ⇌ Succinyl-CoA + Propionate  (cytosol)
   Genes: NZ_CP032707_1_2969512_2971005
   MetaNetX MNXR123152

4. (R)-Methylmalonyl-CoA CoA-carbonylmutase, EC 5.4.99.2
   L-methylmalonyl-CoA ⇌ Succinyl-CoA  (cytosol)
   Genes: NZ_CP032707_1_145092_143044
   KEGG R00833; MetaNetX MNXR101661

5. (S)-malate hydro-lyase (fumarate-forming), EC 4.2.1.2
   L-Malate ⇌ H2O + Fumarate  (cytosol)
   Genes: NZ_CP032707_1_2383937_2382564
   KEGG R01082; MetaNetX MNXR99705

6. fumarate reductase, EC 1.3.5.1
   Fumarate + Menaquinol 8 → Succinate + Menaquinone 8  (cytosol)
   Genes: NZ_CP032707_1_1048749_1050530 or NZ_CP032707_1_1050633_1051313

7. fumarate reductase complex (i.e. FRD, involved in anaerobic respiration, repressed in aerobic respiration), EC 1.3.5.1
   Succinate + Ubiquinone-8 → Fumarate + Ubiquinol-8  (cytosol)
   Genes: NZ_CP032707_1_1048749_1050530 or NZ_CP032707_1_1050633_1051313

8. fumarate reductase, EC 1.3.5.1
   Fumarate + 2-Demethylmenaquinol 8 → Succinate + 2-Demethylmenaquinone 8  (cytosol)
   Genes: NZ_CP032707_1_1048749_1050530 or NZ_CP032707_1_1050633_1051313

9. Succinic dehydrogenase, EC 1.3.5.1
   Succinate + Ubiquinone-6 → Fumarate + Ubiquinol-6  (cytosol)
   Genes: NZ_CP032707_1_1048749_1050530 or NZ_CP032707_1_1050633_1051313

10. succinate dehydrogenase (menaquinol 7:0 proton), EC 1.3.5.1
   Fumarate [cytosol] + mql7 [extracellular space] ⇌ Succinate [cytosol] + Menaquinone 7 [extracellular space]
   Genes: NZ_CP032707_1_1048749_1050530 or NZ_CP032707_1_1050633_1051313

11. succinate dehydrogenase (methylmenaquinol 7: 0proton), EC 1.3.5.1
   Fumarate [cytosol] + methymenaquinol 7 [extracellular space] → Succinate [cytosol] + methylmenaquinone 7 [extracellular space]
   Genes: NZ_CP032707_1_1048749_1050530 or NZ_CP032707_1_1050633_1051313

12. Methylmalonyl-CoA epimerase, EC 5.1.99.1
   L-methylmalonyl-CoA ⇌ D-methylmalonyl-CoA  (cytosol)
   KEGG R02765; MetaNetX MNXR101657

Genes: NZ_CP032707_1_1046456_1045521, NZ_CP032707_1_145092_143044, NZ_CP032707_1_150267_148747, NZ_CP032707_1_2078065_2079654, NZ_CP032707_1_2383937_2382564, NZ_CP032707_1_1048749_1050530, NZ_CP032707_1_1050633_1051313, NZ_CP032707_1_2969512_2971005

Subsystem: pyruvate fermentation to propanoate I